A KEGG organism pathway
Organism: Streptomyces roseicoloratus (Prokaryotes > Bacteria > Actinomycetota > Streptomyces) (part 2 of 7)
The steps and any description are KEGG's general ones. This genome's genes are matched to them by orthology.

Reaction sequence 25
1) Pyruvate + Thiamin diphosphate => 2-(alpha-Hydroxyethyl)thiamine diphosphate. Pyruvate + Thiamin diphosphate <=> 2-(alpha-Hydroxyethyl)thiamine diphosphate + CO2 (R00014, EC 1.2.4.1, 2.2.1.6). Catalysed by pyruvate dehydrogenase E1 component subunit alpha: pdhA (RGF97_31555); pyruvate dehydrogenase E1 component subunit beta: RGF97_31550; pyruvate dehydrogenase E1 component: aceE (RGF97_23925); acetolactate synthase I/II/III large subunit: RGF97_02010, RGF97_08740; acetolactate synthase I/III small subunit: ilvN (RGF97_08735).
2) 2-(alpha-Hydroxyethyl)thiamine diphosphate + Enzyme N6-(lipoyl)lysine <=> [Dihydrolipoyllysine-residue acetyltransferase] S-acetyldihydrolipoyllysine + Thiamin diphosphate (R03270, EC 1.2.4.1). Catalysed by pyruvate dehydrogenase E1 component subunit alpha: pdhA; pyruvate dehydrogenase E1 component subunit beta: RGF97_31550; pyruvate dehydrogenase E1 component: aceE.
3) [Dihydrolipoyllysine-residue acetyltransferase] S-acetyldihydrolipoyllysine => Acetyl-CoA + Enzyme N6-(dihydrolipoyl)lysine. Acetyl-CoA + Enzyme N6-(dihydrolipoyl)lysine <=> CoA + [Dihydrolipoyllysine-residue acetyltransferase] S-acetyldihydrolipoyllysine (R02569, EC 2.3.1.12). Catalysed by pyruvate dehydrogenase E2 component (dihydrolipoyllysine-residue acetyltransferase): RGF97_31545.
* Alternative to steps 1-3: Pyruvate <=> Acetyl-CoA. Pyruvate + CoA + NAD+ <=> Acetyl-CoA + CO2 + NADH + H+ (R00209, EC 1.2.1.104). Catalysed by pyruvate dehydrogenase E1 component subunit alpha: pdhA; pyruvate dehydrogenase E1 component subunit beta: RGF97_31550; pyruvate dehydrogenase E1 component: aceE; dihydrolipoyl dehydrogenase: lpdA; pyruvate dehydrogenase E2 component (dihydrolipoyllysine-residue acetyltransferase): RGF97_31545. Alternatively: 2 Reduced ferredoxin + Acetyl-CoA + CO2 + 2 H+ <=> 2 Oxidized ferredoxin + Pyruvate + CoA (R01196, EC 1.2.7.11). Catalysed by 2-oxoglutarate/2-oxoacid ferredoxin oxidoreductase subunit beta: RGF97_13000.
4) Enzyme N6-(dihydrolipoyl)lysine <=> Enzyme N6-(lipoyl)lysine. Enzyme N6-(dihydrolipoyl)lysine + NAD+ <=> Enzyme N6-(lipoyl)lysine + NADH + H+ (R07618, EC 1.8.1.4). Catalysed by dihydrolipoyl dehydrogenase: lpdA.

Reaction sequence 26
1) Phosphatidate <=> CDP-diacylglycerol. CTP + Phosphatidate <=> Diphosphate + CDP-diacylglycerol (R01799, EC 2.7.7.41). Catalysed by phosphatidate cytidylyltransferase: RGF97_08110.
2) CDP-diacylglycerol <=> Phosphatidylserine. CDP-diacylglycerol + L-Serine <=> CMP + Phosphatidylserine (R01800, EC 2.7.8.8). Catalysed by CDP-diacylglycerol---serine O-phosphatidyltransferase: pssA (RGF97_04340).
3) Phosphatidylserine <=> Phosphatidylethanolamine. Phosphatidylserine <=> Phosphatidylethanolamine + CO2 (R02055, EC 4.1.1.65). Catalysed by phosphatidylserine decarboxylase: RGF97_04335.

Reaction sequence 27
1) D-Fructose 6-phosphate <=> D-Mannose 6-phosphate. D-Mannose 6-phosphate <=> D-Fructose 6-phosphate (R00772, EC 5.3.1.8). Catalysed by mannose-6-phosphate isomerase: manA (RGF97_20480).
2) D-Mannose 6-phosphate <=> D-Mannose 1-phosphate (R01818, EC 5.4.2.8). Catalysed by phosphomannomutase: RGF97_11645, RGF97_20465; mannose-1-phosphate guanylyltransferase / phosphomannomutase: RGF97_29170.
3) D-Mannose 1-phosphate <=> GDP-mannose. GTP + D-Mannose 1-phosphate <=> Diphosphate + GDP-mannose (R00885, EC 2.7.7.13). Catalysed by mannose-1-phosphate guanylyltransferase: RGF97_20410; mannose-1-phosphate guanylyltransferase / phosphomannomutase: RGF97_29170.

Reaction sequence 28 (genes listed for only part of it)
1) Putrescine <=> N-Acetylputrescine. Reaction R01156. No gene is listed for this step.
2) N-Acetylputrescine <=> N4-Acetylaminobutanal. N-Acetylputrescine + H2O + Oxygen <=> N4-Acetylaminobutanal + Ammonia + Hydrogen peroxide (R04025, EC 1.4.3.4). Catalysed by monoamine oxidase: RGF97_06760.
3) N4-Acetylaminobutanal <=> 4-Acetamidobutanoate. N4-Acetylaminobutanal + NAD+ + H2O <=> 4-Acetamidobutanoate + NADH + H+ (R05050, EC 1.2.1.3). Catalysed by aldehyde dehydrogenase (NAD+): RGF97_11675, RGF97_18305, RGF97_24125, RGF97_27490.
4) 4-Acetamidobutanoate <=> 4-Aminobutanoate. Reaction R01987. No gene is listed for this step.

Reaction sequence 29
1) Acetyl-CoA <=> Acetyl phosphate. Acetyl-CoA + Orthophosphate <=> CoA + Acetyl phosphate (R00230, EC 2.3.1.8). Catalysed by phosphate acetyltransferase: pta (RGF97_09105).
2) Acetyl phosphate <=> Acetate. ATP + Acetate <=> ADP + Acetyl phosphate (R00315, EC 2.7.2.1). Catalysed by acetate kinase: RGF97_09110.

Reaction sequence 30
1) Phosphoenolpyruvate + CO2 <=> Oxaloacetate. Orthophosphate + Oxaloacetate <=> H2O + Phosphoenolpyruvate + CO2 (R00345, EC 4.1.1.31). Catalysed by phosphoenolpyruvate carboxylase: ppc (RGF97_19885).
2) Oxaloacetate <=> (S)-Malate. (S)-Malate + NAD+ <=> Oxaloacetate + NADH + H+ (R00342, EC 1.1.1.37). Catalysed by malate dehydrogenase: RGF97_12025.

Reaction sequence 31 (genes listed for only part of it)
1) Acetyl-CoA + Oxaloacetate <=> Citrate. Reaction R00351 (RGF97_13850, RGF97_21805), as in step 1 of reaction sequence 4.
2) Citrate <=> Isocitrate. Reaction R01325 (acnA), as in step 2 of reaction sequence 4. Then: Reaction R01900 (acnA), as in step 2 of reaction sequence 4. Alternatively: Reaction R01324 (acnA), as in step 2 of reaction sequence 4.
3) Isocitrate <=> 2-Oxoglutarate. Reaction R01899 (RGF97_31195), as in step 3 of reaction sequence 4. Then: Reaction R00268 (RGF97_31195), as in step 3 of reaction sequence 4. Alternatively: Reaction R00267 (RGF97_31195), as in step 3 of reaction sequence 4.
4) 2-Oxoglutarate + Enzyme N6-(lipoyl)lysine => [Dihydrolipoyllysine-residue succinyltransferase] S-succinyldihydrolipoyllysine. Reaction R00621 then R03316 or R01700. No gene is listed for this step.
5) [Dihydrolipoyllysine-residue succinyltransferase] S-succinyldihydrolipoyllysine => Succinyl-CoA + Enzyme N6-(dihydrolipoyl)lysine. Reaction R02570. No gene is listed for this step.
6) Enzyme N6-(dihydrolipoyl)lysine <=> Enzyme N6-(lipoyl)lysine. Reaction R07618 (lpdA), as in step 4 of reaction sequence 25.
* Alternative to steps 4-5: 2-Oxoglutarate <=> Succinyl-CoA. 2 Reduced ferredoxin + Succinyl-CoA + CO2 + 2 H+ <=> 2 Oxidized ferredoxin + 2-Oxoglutarate + CoA (R01197, EC 1.2.7.11, 1.2.7.3). Catalysed by 2-oxoglutarate/2-oxoacid ferredoxin oxidoreductase subunit beta: RGF97_13000.
7) Succinyl-CoA <=> Succinate. ATP + Succinate + CoA <=> ADP + Orthophosphate + Succinyl-CoA (R00405, EC 6.2.1.5). Catalysed by succinyl-CoA synthetase alpha subunit: sucD (RGF97_12080).
8) Succinate <=> Fumarate. Quinone + Succinate <=> Hydroquinone + Fumarate (R02164, EC 1.3.5.1). Catalysed by succinate dehydrogenase flavoprotein subunit: RGF97_10715, sdhA (RGF97_11885); succinate dehydrogenase iron-sulfur subunit: RGF97_02215, RGF97_10720, RGF97_11890; succinate dehydrogenase cytochrome b subunit: RGF97_02225, sdhC (RGF97_11875); succinate dehydrogenase membrane anchor subunit: RGF97_11880.
9) Fumarate <=> (S)-Malate. (S)-Malate <=> Fumarate + H2O (R01082, EC 4.2.1.2). Catalysed by fumarate hydratase, class I: RGF97_10925; fumarate hydratase, class II: RGF97_11010.
10) (S)-Malate <=> Oxaloacetate. Reaction R00342 (RGF97_12025), as in step 2 of reaction sequence 30.

Reaction sequence 32 (genes listed for only part of it)
1) Acetyl-CoA <=> Pyruvate. Reaction R01196 (RGF97_13000), as in the alternative to steps 1-3 of reaction sequence 25.
2) Pyruvate <=> Phosphoenolpyruvate. ATP + Pyruvate + H2O <=> AMP + Phosphoenolpyruvate + Orthophosphate (R00199, EC 2.7.9.2). Catalysed by pyruvate, water dikinase: ppsA (RGF97_31605). Alternatively: ATP + Pyruvate + Orthophosphate <=> AMP + Phosphoenolpyruvate + Diphosphate (R00206, EC 2.7.9.1). Catalysed by pyruvate, orthophosphate dikinase: ppdK (RGF97_23470).
3) Phosphoenolpyruvate <=> Oxaloacetate. Reaction R00345 (ppc), as in step 1 of reaction sequence 30.
4) Oxaloacetate <=> (S)-Malate. Reaction R00342 (RGF97_12025), as in step 2 of reaction sequence 30.
5) (S)-Malate <=> Fumarate. Reaction R01082 (RGF97_10925, RGF97_11010), as in step 9 of reaction sequence 31.
6) Fumarate <=> Succinate. Reaction R02164 (RGF97_10715, sdhA, RGF97_02215, RGF97_10720, RGF97_11890, RGF97_02225, sdhC, RGF97_11880), as in step 8 of reaction sequence 31.
7) Succinate <=> Succinyl-CoA. Reaction R00405 (sucD), as in step 7 of reaction sequence 31.
8) Succinyl-CoA <=> 2-Oxoglutarate. Reaction R01197 (RGF97_13000), as in the alternative to steps 4-5 of reaction sequence 31.
9) 2-Oxoglutarate <=> Isocitrate. Reaction R00267 (RGF97_31195), as in step 3 of reaction sequence 4.
10) Isocitrate <=> cis-Aconitate. Reaction R01900 (acnA), as in step 2 of reaction sequence 4.
11) cis-Aconitate <=> Citrate. Reaction R01325 (acnA), as in step 2 of reaction sequence 4.
12) Citrate <=> (3S)-Citryl-CoA. Reaction R01322. No gene is listed for this step.
13) (3S)-Citryl-CoA <=> Oxaloacetate + Acetyl-CoA. Reaction R00354. No gene is listed for this step.

Reaction sequence 33 (genes listed for only part of it)
1) GTP <=> Formamidopyrimidine nucleoside triphosphate. GTP + H2O <=> Formamidopyrimidine nucleoside triphosphate (R00428, EC 3.5.4.16). Catalysed by GTP cyclohydrolase IA: folE (RGF97_18385).
2) Formamidopyrimidine nucleoside triphosphate <=> 2,5-Diaminopyrimidine nucleoside triphosphate. Formamidopyrimidine nucleoside triphosphate + H2O <=> 2,5-Diaminopyrimidine nucleoside triphosphate + Formate (R05046, EC 3.5.4.16). Catalysed by GTP cyclohydrolase IA: folE.
3) 2,5-Diaminopyrimidine nucleoside triphosphate <=> 2,5-Diamino-6-(5'-triphosphoryl-3',4'-trihydroxy-2'-oxopentyl)-amino-4-oxopyrimidine (R05048, EC 3.5.4.16). Catalysed by GTP cyclohydrolase IA: folE.
4) 2,5-Diamino-6-(5'-triphosphoryl-3',4'-trihydroxy-2'-oxopentyl)-amino-4-oxopyrimidine <=> 7,8-Dihydroneopterin 3'-triphosphate. 7,8-Dihydroneopterin 3'-triphosphate + H2O <=> 2,5-Diamino-6-(5'-triphosphoryl-3',4'-trihydroxy-2'-oxopentyl)-amino-4-oxopyrimidine (R04639, EC 3.5.4.16). Catalysed by GTP cyclohydrolase IA: folE.
5) 7,8-Dihydroneopterin 3'-triphosphate <=> Dihydroneopterin phosphate. Reaction R04638. No gene is listed for this step.
6) Dihydroneopterin phosphate <=> 7,8-Dihydroneopterin. Reaction R04621. No gene is listed for this step.
7) 7,8-Dihydroneopterin <=> 6-(Hydroxymethyl)-7,8-dihydropterin. 7,8-Dihydroneopterin <=> Glycolaldehyde + 6-(Hydroxymethyl)-7,8-dihydropterin (R03504, EC 4.1.2.25). Catalysed by 7,8-dihydroneopterin aldolase/epimerase/oxygenase: folB (RGF97_18405).
8) 6-(Hydroxymethyl)-7,8-dihydropterin <=> 6-Hydroxymethyl-7,8-dihydropterin diphosphate. ATP + 6-(Hydroxymethyl)-7,8-dihydropterin <=> AMP + 6-Hydroxymethyl-7,8-dihydropterin diphosphate (R03503, EC 2.7.6.3). Catalysed by 2-amino-4-hydroxy-6-hydroxymethyldihydropteridine diphosphokinase: folK (RGF97_18400).
9) From the product of step 7: 6-(Hydroxymethyl)-7,8-dihydropterin <=> Dihydropteroate. 6-(Hydroxymethyl)-7,8-dihydropterin + 4-Aminobenzoate <=> Dihydropteroate + H2O (R03066, EC 2.5.1.15). Catalysed by dihydropteroate synthase: folP (RGF97_18415).
10) From the product of step 8: 6-Hydroxymethyl-7,8-dihydropterin diphosphate <=> Dihydropteroate. 6-Hydroxymethyl-7,8-dihydropterin diphosphate + 4-Aminobenzoate <=> Diphosphate + Dihydropteroate (R03067, EC 2.5.1.15). Catalysed by dihydropteroate synthase: folP.
11) Dihydropteroate <=> Dihydrofolate. ATP + Dihydropteroate + L-Glutamate <=> ADP + Orthophosphate + Dihydrofolate (R02237, EC 6.3.2.12, 6.3.2.17). Catalysed by dihydrofolate synthase / folylpolyglutamate synthase: RGF97_22880.
12) Dihydrofolate <=> Tetrahydrofolate. Tetrahydrofolate + NAD+ <=> Dihydrofolate + NADH + H+ (R00936, EC 1.5.1.3). Catalysed by dihydrofolate reductase: RGF97_21980. Alternatively: Tetrahydrofolate + NADP+ <=> Dihydrofolate + NADPH + H+ (R00939, EC 1.5.1.3). Catalysed by dihydrofolate reductase: RGF97_21980.

Reaction sequence 34 (genes listed for only part of it)
1) CO2 + D-Ribulose 1,5-bisphosphate <=> 3-Phospho-D-glycerate. Reaction R00024. No gene is listed for this step.
2) 3-Phospho-D-glycerate <=> 3-Phospho-D-glyceroyl phosphate. ATP + 3-Phospho-D-glycerate <=> ADP + 3-Phospho-D-glyceroyl phosphate (R01512, EC 2.7.2.3). Catalysed by phosphoglycerate kinase: RGF97_26425.
3) 3-Phospho-D-glyceroyl phosphate <=> D-Glyceraldehyde 3-phosphate. D-Glyceraldehyde 3-phosphate + Orthophosphate + NAD+ <=> 3-Phospho-D-glyceroyl phosphate + NADH + H+ (R01061, EC 1.2.1.12). Catalysed by glyceraldehyde 3-phosphate dehydrogenase (phosphorylating): RGF97_05115, gap (RGF97_26420).
4) D-Glyceraldehyde 3-phosphate <=> Glycerone phosphate (R01015, EC 5.3.1.1). Catalysed by triosephosphate isomerase (TIM): tpiA (RGF97_26430).
5) D-Glyceraldehyde 3-phosphate + Glycerone phosphate <=> D-Fructose 1,6-bisphosphate. D-Fructose 1,6-bisphosphate <=> Glycerone phosphate + D-Glyceraldehyde 3-phosphate (R01068, EC 4.1.2.13). Catalysed by fructose-bisphosphate aldolase, class II: fbaA (RGF97_17495).
6) D-Fructose 1,6-bisphosphate <=> D-Fructose 6-phosphate. D-Fructose 1,6-bisphosphate + H2O <=> D-Fructose 6-phosphate + Orthophosphate (R00762, EC 3.1.3.11). Catalysed by fructose-1,6-bisphosphatase II: glpX (RGF97_10910).
7) D-Fructose 6-phosphate + D-Glyceraldehyde 3-phosphate <=> D-Erythrose 4-phosphate + D-Xylulose 5-phosphate. Reaction R01067 (RGF97_02755, RGF97_02760, RGF97_03300, RGF97_22085, RGF97_22090, tkt), as in step 1 of reaction sequence 13.
8) D-Erythrose 4-phosphate + Glycerone phosphate <=> Sedoheptulose 1,7-bisphosphate. Sedoheptulose 1,7-bisphosphate <=> Glycerone phosphate + D-Erythrose 4-phosphate (R01829, EC 4.1.2.13). Catalysed by fructose-bisphosphate aldolase, class II: fbaA.
9) From the product of step 7: D-Erythrose 4-phosphate + D-Fructose 6-phosphate <=> Sedoheptulose 7-phosphate + D-Glyceraldehyde 3-phosphate. Reaction R08575 (tal), as in step 2 of reaction sequence 13.
10) From the product of step 8: Sedoheptulose 1,7-bisphosphate <=> Sedoheptulose 7-phosphate. Reaction R01845. No gene is listed for this step.
11) Sedoheptulose 7-phosphate + D-Glyceraldehyde 3-phosphate <=> D-Ribose 5-phosphate + D-Xylulose 5-phosphate. Reaction R01641 (RGF97_02755, RGF97_02760, RGF97_03300, RGF97_22085, RGF97_22090, tkt), as in step 3 of reaction sequence 13.
12) D-Ribose 5-phosphate <=> D-Ribulose 5-phosphate. Reaction R01056 (RGF97_22790), as in step 5 of reaction sequence 13.
13) From the product of step 11: D-Xylulose 5-phosphate <=> D-Ribulose 5-phosphate. Reaction R01529 (rpe), as in step 4 of reaction sequence 13.
14) D-Ribulose 5-phosphate <=> D-Ribulose 1,5-bisphosphate. Reaction R01523. No gene is listed for this step.

Reaction sequence 35 (genes listed for only part of it)
1) 5-Phospho-alpha-D-ribose 1-diphosphate + L-Glutamine <=> 5-Phosphoribosylamine. 5-Phosphoribosylamine + Diphosphate + L-Glutamate <=> L-Glutamine + 5-Phospho-alpha-D-ribose 1-diphosphate + H2O (R01072, EC 2.4.2.14). Catalysed by amidophosphoribosyltransferase: purF (RGF97_15310).
2) 5-Phosphoribosylamine <=> 5'-Phosphoribosylglycinamide. Reaction R04144. No gene is listed for this step.
3) 5'-Phosphoribosylglycinamide <=> 5'-Phosphoribosyl-N-formylglycinamide. 10-Formyltetrahydrofolate + 5'-Phosphoribosylglycinamide <=> Tetrahydrofolate + 5'-Phosphoribosyl-N-formylglycinamide (R04325, EC 2.1.2.2). Catalysed by phosphoribosylglycinamide formyltransferase 1: purN (RGF97_12060).
4) 5'-Phosphoribosyl-N-formylglycinamide <=> 2-(Formamido)-N1-(5'-phosphoribosyl)acetamidine. ATP + 5'-Phosphoribosyl-N-formylglycinamide + L-Glutamine + H2O <=> ADP + Orthophosphate + 2-(Formamido)-N1-(5'-phosphoribosyl)acetamidine + L-Glutamate (R04463, EC 6.3.5.3). Catalysed by phosphoribosylformylglycinamidine synthase subunit PurS: purS (RGF97_15350); phosphoribosylformylglycinamidine synthase subunit PurQ / glutaminase: purQ (RGF97_15345).
5) 2-(Formamido)-N1-(5'-phosphoribosyl)acetamidine <=> Aminoimidazole ribotide. ATP + 2-(Formamido)-N1-(5'-phosphoribosyl)acetamidine <=> ADP + Orthophosphate + Aminoimidazole ribotide (R04208, EC 6.3.3.1). Catalysed by phosphoribosylformylglycinamidine cyclo-ligase: purM (RGF97_15305).
6) Aminoimidazole ribotide <=> 5-Carboxyamino-1-(5-phospho-D-ribosyl)imidazole. ATP + Aminoimidazole ribotide + HCO3- <=> ADP + Orthophosphate + 5-Carboxyamino-1-(5-phospho-D-ribosyl)imidazole (R07404, EC 6.3.4.18). Catalysed by 5-(carboxyamino)imidazole ribonucleotide synthase: RGF97_20325.
7) 5-Carboxyamino-1-(5-phospho-D-ribosyl)imidazole <=> 1-(5-Phospho-D-ribosyl)-5-amino-4-imidazolecarboxylate (R07405, EC 5.4.99.18). Catalysed by 5-(carboxyamino)imidazole ribonucleotide mutase: purE (RGF97_20330).
8) 1-(5-Phospho-D-ribosyl)-5-amino-4-imidazolecarboxylate <=> 1-(5'-Phosphoribosyl)-5-amino-4-(N-succinocarboxamide)-imidazole. ATP + 1-(5-Phospho-D-ribosyl)-5-amino-4-imidazolecarboxylate + L-Aspartate <=> ADP + Orthophosphate + 1-(5'-Phosphoribosyl)-5-amino-4-(N-succinocarboxamide)-imidazole (R04591, EC 6.3.2.6). Catalysed by phosphoribosylaminoimidazole-succinocarboxamide synthase: RGF97_15375.
9) 1-(5'-Phosphoribosyl)-5-amino-4-(N-succinocarboxamide)-imidazole <=> 1-(5'-Phosphoribosyl)-5-amino-4-imidazolecarboxamide. 1-(5'-Phosphoribosyl)-5-amino-4-(N-succinocarboxamide)-imidazole <=> Fumarate + 1-(5'-Phosphoribosyl)-5-amino-4-imidazolecarboxamide (R04559, EC 4.3.2.2). Catalysed by adenylosuccinate lyase: purB (RGF97_29675).
10) 1-(5'-Phosphoribosyl)-5-amino-4-imidazolecarboxamide <=> 1-(5'-Phosphoribosyl)-5-formamido-4-imidazolecarboxamide. 10-Formyltetrahydrofolate + 1-(5'-Phosphoribosyl)-5-amino-4-imidazolecarboxamide <=> Tetrahydrofolate + 1-(5'-Phosphoribosyl)-5-formamido-4-imidazolecarboxamide (R04560, EC 2.1.2.3). Catalysed by phosphoribosylaminoimidazolecarboxamide formyltransferase / IMP cyclohydrolase: purH (RGF97_12055).
11) 1-(5'-Phosphoribosyl)-5-formamido-4-imidazolecarboxamide <=> IMP. IMP + H2O <=> 1-(5'-Phosphoribosyl)-5-formamido-4-imidazolecarboxamide (R01127, EC 3.5.4.10). Catalysed by phosphoribosylaminoimidazolecarboxamide formyltransferase / IMP cyclohydrolase: purH.

Reaction sequence 36 (genes listed for only part of it)
1) beta-D-Glucose 6-phosphate <=> D-Glucono-1,5-lactone 6-phosphate. Reaction R02736 or R10907. No gene is listed for this step.
2) D-Glucono-1,5-lactone 6-phosphate <=> 6-Phospho-D-gluconate. D-Glucono-1,5-lactone 6-phosphate + H2O <=> 6-Phospho-D-gluconate (R02035, EC 3.1.1.31). Catalysed by 6-phosphogluconolactonase: pgl (RGF97_26495).
3) 6-Phospho-D-gluconate <=> D-Ribulose 5-phosphate. 6-Phospho-D-gluconate + NADP+ <=> D-Ribulose 5-phosphate + CO2 + NADPH + H+ (R01528, EC 1.1.1.44). Catalysed by 6-phosphogluconate dehydrogenase: gnd (RGF97_16310). Alternatively: 6-Phospho-D-gluconate + NAD+ <=> D-Ribulose 5-phosphate + CO2 + NADH + H+ (R10221, EC 1.1.1.343). Catalysed by 6-phosphogluconate dehydrogenase: gnd.
4) D-Ribulose 5-phosphate <=> D-Xylulose 5-phosphate. Reaction R01529 (rpe), as in step 4 of reaction sequence 13.
5) From the product of step 3: D-Ribulose 5-phosphate <=> D-Ribose 5-phosphate. Reaction R01056 (RGF97_22790), as in step 5 of reaction sequence 13.
6) D-Ribose 5-phosphate + D-Xylulose 5-phosphate <=> Sedoheptulose 7-phosphate + D-Glyceraldehyde 3-phosphate. Reaction R01641 (RGF97_02755, RGF97_02760, RGF97_03300, RGF97_22085, RGF97_22090, tkt), as in step 3 of reaction sequence 13.
7) Sedoheptulose 7-phosphate + D-Glyceraldehyde 3-phosphate <=> D-Erythrose 4-phosphate + D-Fructose 6-phosphate. Reaction R08575 (tal), as in step 2 of reaction sequence 13.
8) D-Erythrose 4-phosphate + D-Xylulose 5-phosphate <=> D-Fructose 6-phosphate + D-Glyceraldehyde 3-phosphate. Reaction R01067 (RGF97_02755, RGF97_02760, RGF97_03300, RGF97_22085, RGF97_22090, tkt), as in step 1 of reaction sequence 13.
9) D-Fructose 6-phosphate <=> alpha-D-Glucose 6-phosphate. alpha-D-Glucose 6-phosphate <=> D-Fructose 6-phosphate (R13199, EC 5.3.1.9). Catalysed by glucose-6-phosphate isomerase: pgi (RGF97_26480).
10) alpha-D-Glucose 6-phosphate <=> beta-D-Glucose 6-phosphate (R02739, EC 5.3.1.9). Catalysed by glucose-6-phosphate isomerase: pgi.

Reaction sequence 37 (genes listed for only part of it)
1) alpha-D-Glucose <=> alpha-D-Glucose 6-phosphate. ATP + alpha-D-Glucose <=> ADP + alpha-D-Glucose 6-phosphate (R01786, EC 2.7.1.2). Catalysed by glucokinase: RGF97_02825, RGF97_14490, RGF97_30410. Alternatively: Polyphosphate + alpha-D-Glucose <=> Polyphosphate + alpha-D-Glucose 6-phosphate (R02189, EC 2.7.1.63). Catalysed by polyphosphate glucokinase: RGF97_10875.
2) alpha-D-Glucose 6-phosphate <=> D-Fructose 6-phosphate. Reaction R13199 (pgi), as in step 9 of reaction sequence 36.
3) D-Fructose 6-phosphate <=> D-Fructose 1,6-bisphosphate. ATP + D-Fructose 6-phosphate <=> ADP + D-Fructose 1,6-bisphosphate (R00756, EC 2.7.1.11). Catalysed by ATP-dependent phosphofructokinase / diphosphate-dependent phosphofructokinase: RGF97_09100, RGF97_29825.
4) D-Fructose 1,6-bisphosphate <=> Glycerone phosphate + D-Glyceraldehyde 3-phosphate. Reaction R01068 (fbaA), as in step 5 of reaction sequence 34.
5) Glycerone phosphate <=> D-Glyceraldehyde 3-phosphate. Reaction R01015 (tpiA), as in step 4 of reaction sequence 34.
6) D-Glyceraldehyde 3-phosphate <=> 3-Phospho-D-glyceroyl phosphate. Reaction R01061 (RGF97_05115, gap), as in step 3 of reaction sequence 34.
7) 3-Phospho-D-glyceroyl phosphate <=> 3-Phospho-D-glycerate. Reaction R01512 (RGF97_26425), as in step 2 of reaction sequence 34.
8) 3-Phospho-D-glycerate <=> 2-Phospho-D-glycerate. 2-Phospho-D-glycerate <=> 3-Phospho-D-glycerate (R01518, EC 5.4.2.11, 5.4.2.12). Catalysed by 2,3-bisphosphoglycerate-dependent phosphoglycerate mutase: RGF97_14705; 2,3-bisphosphoglycerate-independent phosphoglycerate mutase: gpmI (RGF97_22275).
9) 2-Phospho-D-glycerate <=> Phosphoenolpyruvate. Reaction R00658. No gene is listed for this step.
10) Phosphoenolpyruvate <=> Pyruvate. ATP + Pyruvate <=> ADP + Phosphoenolpyruvate (R00200, EC 2.7.1.40). Catalysed by pyruvate kinase: pyk (RGF97_09115), pyk (RGF97_26090).

Reaction sequence 38 (genes listed for only part of it)
1) L-Glutamate <=> L-Glutamyl-tRNA(Glu). tRNA(Glu) + L-Glutamate + ATP <=> L-Glutamyl-tRNA(Glu) + Diphosphate + AMP (R05578, EC 6.1.1.17). Catalysed by glutamyl-tRNA synthetase: gltX (RGF97_08500).
2) L-Glutamyl-tRNA(Glu) <=> (S)-4-Amino-5-oxopentanoate. L-Glutamyl-tRNA(Glu) + NADPH + H+ <=> (S)-4-Amino-5-oxopentanoate + tRNA(Glu) + NADP+ (R04109, EC 1.2.1.70). Catalysed by glutamyl-tRNA reductase: RGF97_18850.
3) (S)-4-Amino-5-oxopentanoate <=> 5-Aminolevulinate. 5-Aminolevulinate <=> (S)-4-Amino-5-oxopentanoate (R02272, EC 5.4.3.8). Catalysed by glutamate-1-semialdehyde 2,1-aminomutase: RGF97_06785.
4) 5-Aminolevulinate <=> Porphobilinogen. 2 5-Aminolevulinate <=> Porphobilinogen + 2 H2O (R00036, EC 4.2.1.24). Catalysed by porphobilinogen synthase: hemB (RGF97_18865).
5) Porphobilinogen <=> Hydroxymethylbilane. Reaction R00084. No gene is listed for this step.
6) Hydroxymethylbilane <=> Uroporphyrinogen III. Hydroxymethylbilane <=> Uroporphyrinogen III + H2O (R03165, EC 4.2.1.75). Catalysed by uroporphyrinogen-III synthase: RGF97_20750.
7) Uroporphyrinogen III <=> Coproporphyrinogen III. Uroporphyrinogen III <=> Coproporphyrinogen III + 4 CO2 (R03197, EC 4.1.1.37). Catalysed by uroporphyrinogen decarboxylase: hemE (RGF97_05805).
8) Coproporphyrinogen III <=> Protoporphyrinogen IX. Coproporphyrinogen III + 2 S-Adenosyl-L-methionine <=> Protoporphyrinogen IX + 2 CO2 + 2 L-Methionine + 2 5'-Deoxyadenosine (R06895, EC 1.3.98.3). Catalysed by oxygen-independent coproporphyrinogen III oxidase: RGF97_03525.
9) Protoporphyrinogen IX <=> Protoporphyrin. Protoporphyrinogen IX + 3 Oxygen <=> Protoporphyrin + 3 Hydrogen peroxide (R03222, EC 1.3.3.4). Catalysed by protoporphyrinogen/coproporphyrinogen III oxidase: hemG (RGF97_05790). Alternatively: Protoporphyrinogen IX + 3 Quinone <=> Protoporphyrin + 3 Hydroquinone (R09489, EC 1.3.5.3). Catalysed by menaquinone-dependent protoporphyrinogen oxidase: RGF97_31620.
10) Protoporphyrin <=> Heme. Reaction R00310. No gene is listed for this step.

Reaction sequence 39 (genes listed for only part of it)
1) L-Lysine <=> 5-Aminopentanamide. L-Lysine + Oxygen <=> 5-Aminopentanamide + CO2 + H2O (R00449, EC 1.13.12.2). Catalysed by lysine 2-monooxygenase: RGF97_28795.
2) 5-Aminopentanamide <=> 5-Aminopentanoate. 5-Aminopentanamide + H2O <=> 5-Aminopentanoate + Ammonia (R02273, EC 3.5.1.30). Catalysed by 5-aminopentanamidase: RGF97_28790.
3) 5-Aminopentanoate <=> 5-Oxopentanoate. 5-Aminopentanoate + 2-Oxoglutarate <=> 5-Oxopentanoate + L-Glutamate (R02274, EC 2.6.1.48). Catalysed by 4-aminobutyrate aminotransferase / (S)-3-amino-2-methylpropionate transaminase / 5-aminovalerate transaminase: gabT.
4) 5-Oxopentanoate <=> Glutarate. 5-Oxopentanoate + NAD+ + H2O <=> Glutarate + NADH + H+ (R02401, EC 1.2.1.20). Catalysed by succinate-semialdehyde dehydrogenase / glutarate-semialdehyde dehydrogenase: RGF97_06775, RGF97_12195, RGF97_31420.
5) Glutarate + 2-Oxoglutarate <=> (S)-2-Hydroxyglutarate + Succinate. Reaction R12216. No gene is listed for this step.
6) (S)-2-Hydroxyglutarate <=> 2-Oxoglutarate. (S)-2-Hydroxyglutarate + Quinone <=> 2-Oxoglutarate + Hydroquinone (R12217, EC 1.1.5.13). Catalysed by (S)-2-hydroxyglutarate dehydrogenase: lhgO (RGF97_15105).
7) From the product of step 4: Glutarate <=> Glutaryl-CoA. Reaction R13035. No gene is listed for this step.
8) Glutaryl-CoA <=> Crotonoyl-CoA. Glutaryl-CoA + Electron-transferring flavoprotein <=> Crotonoyl-CoA + Reduced electron-transferring flavoprotein + CO2 (R02488, EC 1.3.8.6). Catalysed by glutaryl-CoA dehydrogenase: RGF97_31360.
9) Crotonoyl-CoA <=> (S)-3-Hydroxybutanoyl-CoA. Reaction R03026 (RGF97_08985, RGF97_03795), as in step 26 of reaction sequence 1.
10) (S)-3-Hydroxybutanoyl-CoA <=> Acetoacetyl-CoA. Reaction R01975 (RGF97_03795), as in step 27 of reaction sequence 1.
11) Acetoacetyl-CoA <=> Acetyl-CoA. Reaction R00238 (RGF97_03800, RGF97_09260, RGF97_20180, RGF97_31895, RGF97_05825, RGF97_24085, RGF97_24260, RGF97_29495), as in step 28 of reaction sequence 1.

Reaction sequence 40 (genes listed for only part of it)
1) L-Leucine <=> 4-Methyl-2-oxopentanoate. L-Leucine + 2-Oxoglutarate <=> 4-Methyl-2-oxopentanoate + L-Glutamate (R01090, EC 2.6.1.42). Catalysed by branched-chain amino acid aminotransferase: RGF97_08660, RGF97_28335.
2) 4-Methyl-2-oxopentanoate + Enzyme N6-(lipoyl)lysine => [Dihydrolipoyllysine-residue (2-methylpropanoyl)transferase] S-(3-methylbutanoyl)dihydrolipoyllysine. 4-Methyl-2-oxopentanoate + Thiamin diphosphate <=> 3-Methyl-1-hydroxybutyl-ThPP + CO2 (R07601, EC 1.2.4.4). Catalysed by 2-oxoisovalerate dehydrogenase E1 component subunit alpha: pdhA (RGF97_16570), pdhA (RGF97_16660); 2-oxoisovalerate dehydrogenase E1 component subunit beta: RGF97_16575, RGF97_16665. Then: 3-Methyl-1-hydroxybutyl-ThPP + Enzyme N6-(lipoyl)lysine <=> [Dihydrolipoyllysine-residue (2-methylpropanoyl)transferase] S-(3-methylbutanoyl)dihydrolipoyllysine + Thiamin diphosphate (R07602, EC 1.2.4.4). Catalysed by 2-oxoisovalerate dehydrogenase E1 component subunit alpha: pdhA; 2-oxoisovalerate dehydrogenase E1 component subunit beta: RGF97_16575, RGF97_16665.
3) [Dihydrolipoyllysine-residue (2-methylpropanoyl)transferase] S-(3-methylbutanoyl)dihydrolipoyllysine <=> 3-Methylbutanoyl-CoA + Enzyme N6-(dihydrolipoyl)lysine. 3-Methylbutanoyl-CoA + Enzyme N6-(dihydrolipoyl)lysine <=> CoA + [Dihydrolipoyllysine-residue (2-methylpropanoyl)transferase] S-(3-methylbutanoyl)dihydrolipoyllysine (R04097, EC 2.3.1.168). Catalysed by 2-oxoisovalerate dehydrogenase E2 component (dihydrolipoyl transacylase): RGF97_16670.
4) Enzyme N6-(dihydrolipoyl)lysine <=> Enzyme N6-(lipoyl)lysine. Reaction R07618 (lpdA), as in step 4 of reaction sequence 25.
5) From the product of step 3: 3-Methylbutanoyl-CoA <=> 3-Methylcrotonyl-CoA. 3-Methylbutanoyl-CoA + FAD <=> 3-Methylcrotonyl-CoA + FADH2 (R04095, EC 1.3.8.7). Catalysed by acyl-CoA dehydrogenase: RGF97_00280, RGF97_06810, RGF97_27580.
6) 3-Methylcrotonyl-CoA <=> 3-Methylglutaconyl-CoA. ATP + 3-Methylcrotonyl-CoA + HCO3- <=> ADP + Orthophosphate + 3-Methylglutaconyl-CoA (R04138, EC 6.4.1.4). Catalysed by 3-methylcrotonyl-CoA carboxylase alpha subunit: RGF97_21660; 3-methylcrotonyl-CoA carboxylase beta subunit: RGF97_21665.
7) 3-Methylglutaconyl-CoA <=> (S)-3-Hydroxy-3-methylglutaryl-CoA. Reaction R02085. No gene is listed for this step.
8) (S)-3-Hydroxy-3-methylglutaryl-CoA <=> Acetoacetate. (S)-3-Hydroxy-3-methylglutaryl-CoA <=> Acetyl-CoA + Acetoacetate (R01360, EC 4.1.3.4). Catalysed by hydroxymethylglutaryl-CoA lyase: RGF97_21655.

Reaction sequence 41 (genes listed for only part of it)
1) Oxaloacetate <=> Phosphoenolpyruvate. GTP + Oxaloacetate <=> GDP + Phosphoenolpyruvate + CO2 (R00431, EC 4.1.1.32). Catalysed by phosphoenolpyruvate carboxykinase (GTP): RGF97_11250. Alternatively: ITP + Oxaloacetate <=> IDP + Phosphoenolpyruvate + CO2 (R00726, EC 4.1.1.32). Catalysed by phosphoenolpyruvate carboxykinase (GTP): RGF97_11250.
2) Phosphoenolpyruvate <=> 2-Phospho-D-glycerate. Reaction R00658. No gene is listed for this step.
3) 2-Phospho-D-glycerate <=> 3-Phospho-D-glycerate. Reaction R01518 (RGF97_14705, gpmI), as in step 8 of reaction sequence 37.
4) 3-Phospho-D-glycerate <=> 3-Phospho-D-glyceroyl phosphate. Reaction R01512 (RGF97_26425), as in step 2 of reaction sequence 34.
5) 3-Phospho-D-glyceroyl phosphate <=> D-Glyceraldehyde 3-phosphate. Reaction R01061 (RGF97_05115, gap), as in step 3 of reaction sequence 34.
6) D-Glyceraldehyde 3-phosphate <=> Glycerone phosphate. Reaction R01015 (tpiA), as in step 4 of reaction sequence 34.
7) Glycerone phosphate + D-Glyceraldehyde 3-phosphate <=> D-Fructose 1,6-bisphosphate. Reaction R01068 (fbaA), as in step 5 of reaction sequence 34.
8) D-Fructose 1,6-bisphosphate <=> D-Fructose 6-phosphate. Reaction R00762 (glpX), as in step 6 of reaction sequence 34.

Reaction sequence 42 (genes listed for only part of it)
1) L-Aspartate <=> 4-Phospho-L-aspartate. Reaction R00480. No gene is listed for this step.
2) 4-Phospho-L-aspartate <=> L-Aspartate 4-semialdehyde. L-Aspartate 4-semialdehyde + Orthophosphate + NADP+ <=> 4-Phospho-L-aspartate + NADPH + H+ (R02291, EC 1.2.1.11). Catalysed by aspartate-semialdehyde dehydrogenase: RGF97_17655.
3) L-Aspartate 4-semialdehyde <=> (2S,4S)-4-Hydroxy-2,3,4,5-tetrahydrodipicolinate. L-Aspartate 4-semialdehyde + Pyruvate <=> (2S,4S)-4-Hydroxy-2,3,4,5-tetrahydrodipicolinate + H2O (R10147, EC 4.3.3.7). Catalysed by 4-hydroxy-tetrahydrodipicolinate synthase: dapA (RGF97_07600).
4) (2S,4S)-4-Hydroxy-2,3,4,5-tetrahydrodipicolinate <=> 2,3,4,5-Tetrahydrodipicolinate. 2,3,4,5-Tetrahydrodipicolinate + NAD+ + H2O <=> (2S,4S)-4-Hydroxy-2,3,4,5-tetrahydrodipicolinate + NADH + H+ (R04198, EC 1.17.1.8). Catalysed by 4-hydroxy-tetrahydrodipicolinate reductase: dapB (RGF97_07620). Alternatively: 2,3,4,5-Tetrahydrodipicolinate + NADP+ + H2O <=> (2S,4S)-4-Hydroxy-2,3,4,5-tetrahydrodipicolinate + NADPH + H+ (R04199, EC 1.17.1.8). Catalysed by 4-hydroxy-tetrahydrodipicolinate reductase: dapB.
5) 2,3,4,5-Tetrahydrodipicolinate <=> N-Succinyl-2-L-amino-6-oxoheptanedioate. Reaction R04365. No gene is listed for this step.
6) N-Succinyl-2-L-amino-6-oxoheptanedioate <=> N-Succinyl-LL-2,6-diaminoheptanedioate. N-Succinyl-LL-2,6-diaminoheptanedioate + 2-Oxoglutarate <=> N-Succinyl-2-L-amino-6-oxoheptanedioate + L-Glutamate (R04475, EC 2.6.1.17). Catalysed by acetylornithine/N-succinyldiaminopimelate aminotransferase: RGF97_28165.
7) N-Succinyl-LL-2,6-diaminoheptanedioate <=> LL-2,6-Diaminoheptanedioate. N-Succinyl-LL-2,6-diaminoheptanedioate + H2O <=> Succinate + LL-2,6-Diaminoheptanedioate (R02734, EC 3.5.1.18). Catalysed by succinyl-diaminopimelate desuccinylase: dapE (RGF97_10565).
8) LL-2,6-Diaminoheptanedioate <=> meso-2,6-Diaminoheptanedioate (R02735, EC 5.1.1.7). Catalysed by diaminopimelate epimerase: dapF (RGF97_07355).
9) meso-2,6-Diaminoheptanedioate <=> L-Lysine. meso-2,6-Diaminoheptanedioate <=> L-Lysine + CO2 (R00451, EC 4.1.1.20). Catalysed by diaminopimelate decarboxylase: lysA (RGF97_09490), lysA (RGF97_15575).

Reaction sequence 43
1) D-Glyceraldehyde 3-phosphate + Pyruvate <=> 1-Deoxy-D-xylulose 5-phosphate. Pyruvate + D-Glyceraldehyde 3-phosphate <=> 1-Deoxy-D-xylulose 5-phosphate + CO2 (R05636, EC 2.2.1.7). Catalysed by 1-deoxy-D-xylulose-5-phosphate synthase: dxs (RGF97_05845).
2) 1-Deoxy-D-xylulose 5-phosphate <=> 2-C-Methyl-D-erythritol 4-phosphate. 2-C-Methyl-D-erythritol 4-phosphate + NADP+ <=> 1-Deoxy-D-xylulose 5-phosphate + NADPH + H+ (R05688, EC 1.1.1.267). Catalysed by 1-deoxy-D-xylulose-5-phosphate reductoisomerase: dxr (RGF97_07910).
3) 2-C-Methyl-D-erythritol 4-phosphate <=> 4-(Cytidine 5'-diphospho)-2-C-methyl-D-erythritol. 2-C-Methyl-D-erythritol 4-phosphate + CTP <=> 4-(Cytidine 5'-diphospho)-2-C-methyl-D-erythritol + Diphosphate (R05633, EC 2.7.7.60). Catalysed by 2-C-methyl-D-erythritol 4-phosphate cytidylyltransferase: ispD (RGF97_14650).

The pathway described above: Metabolic pathways - Streptomyces roseicoloratus
KEGG pathway sroc01100
